Latilactobacillus_curvatus_ELA204093__testmultiplegenomes.RAST.fbamodel (TheMEMOLab/SalmonMicrobialGenomeAtlas_SMGA): Propanoate metabolism
Organism: Latilactobacillus curvatus
4 reactions and 6 genes.
The model file names no subsystems; reactions are grouped by the subsystem or pathway that their identifiers have in BiGG, VMH, KEGG or MetaCyc, so a group may be only a fragment of its pathway.

reaction | equation | compartment | EC | gene rule | PMID
rxn04794_c0: propanoyl CoA formate C propanoyltransferase | CoA + 2-Oxobutyrate ⇌ Formate + Propionyl-CoA | cytosol_0 | 2.3.1.-, 2.3.1.54 | Latilactobacillus_curvatus_ELA204093__testmultiplegenomes.RAST.CDS.1299 | -
rxn00670_c0: propanoyl CoA phosphate propanoyltransferase | Phosphate + Propionyl-CoA ⇌ CoA + Propionyl phosphate | cytosol_0 | 2.3.1.-, 2.3.1.222, 2.3.1.8 | Latilactobacillus_curvatus_ELA204093__testmultiplegenomes.RAST.CDS.1704 | -
rxn00748_c0: glycerone phosphate phosphate lyase methylglyoxal forming | Glycerone-phosphate → Phosphate + 2-Oxopropanal | cytosol_0 | 4.2.3.3 | Latilactobacillus_curvatus_ELA204093__testmultiplegenomes.RAST.CDS.1513 | -
rxn01710_c0: Propane-1,3-diol:NAD+ 1-oxidoreductase | NADH + H+ + Propanal ⇌ NAD + Optal | cytosol_0 | 1.1.1.1, 1.1.1.202 | Latilactobacillus_curvatus_ELA204093__testmultiplegenomes.RAST.CDS.921 or Latilactobacillus_curvatus_ELA204093__testmultiplegenomes.RAST.CDS.1350 or Latilactobacillus_curvatus_ELA204093__testmultiplegenomes.RAST.CDS.759 | -